Degradation of aromatic compounds - Helicobacter apodemus
KEGG pathway had01220
Organism: Helicobacter apodemus (Prokaryotes > Bacteria > Campylobacterota > Helicobacter)
Projected from a reference pathway through KEGG orthologs, so not all of it need apply to this organism.
Only part of this genome's gene assignments is listed here.
Class: Pathway map

Microorganisms are known to be capable of degrading diverse chemical substances including man-made chemicals in the environment that are mostly aromatic compounds. This diagram illustrates combination patterns of reaction modules for biodegradation of aromatic compounds, consisting of three main types of ring dihydroxylation modules, followed by meta- or ortho-cleavage modules, together with an optional preprocessing module for converting methyl group to carboxyl group on the aromatic ring.

Reactions:
* 1-Hydroxymethylnaphthalene => 1-Naphthaldehyde. 1-Hydroxymethylnaphthalene + NAD+ <=> 1-Naphthaldehyde + NADH + H+ (R06917, EC 1.1.1.1). Catalysed by alcohol dehydrogenase, propanol-preferring: CDV25_02850.
* (2-Naphthyl)methanol => 2-Naphthaldehyde. (2-Naphthyl)methanol + NAD+ <=> 2-Naphthaldehyde + NADH + H+ (R06927, EC 1.1.1.1). Catalysed by alcohol dehydrogenase, propanol-preferring: CDV25_02850.
